One subsystem of 1352.8996 (emmamglass/PATHGENN), a genome-scale metabolic model of Enterococcus faecium: 41 reactions.
The model file names no subsystems; reactions are grouped by the subsystem or pathway that their identifiers have in BiGG, VMH, KEGG or MetaCyc, so a group may be only a fragment of its pathway.

- Thyminose [extracellular] <-> Thyminose [cytosol]. Trans-Rxnavi-26433.Ce.Brachyexp.2-Deoxyribose_2-Deoxyribose, no gene assigned.
- 2 Cl- [extracellular] + H+ [extracellular] <-> H+ [cytosol] + 2 Cl- [cytosol]. Chloride/Proton Antiport, no gene assigned.
- 2 L-Methionine [extracellular] + 2 H+ [extracellular] <-> 2 L-Methionine [cytosol] + 2 H+ [cytosol]. Cotransport of L-methionine and H+, no gene assigned.
- 3 Phosphate [extracellular] + 3 ADP [cytosol] + 14 H+ [extracellular] <-> 3 H2O [cytosol] + 3 ATP [cytosol] + 11 H+ [cytosol]. Light_rxn_2, no gene assigned.
- Mn2+ [extracellular] <-> Mn2+ [cytosol]. manganese transport in via permease (no H+), no gene assigned.
- 2 NADPH [cytosol] + O2 [cytosol] + 14 H+ [cytosol] -> 2 H2O [extracellular] + 2 NADP [cytosol] + 12 H+ [extracellular]. Light_rxn_1, no gene assigned.
- L-Tryptophan [extracellular] + H2O [extracellular] + ATP [cytosol] -> L-Tryptophan [cytosol] + ADP [cytosol] + Phosphate [cytosol] + H+ [cytosol]. Nonpolar-Amino-Acid-Transporting Atpase (EC 3.6.3.22), no gene assigned.
- L-Valine [extracellular] <-> L-Valine [cytosol]. Trans-Rxnbwi-115362.Ce.Maizeexp.Val_Val, no gene assigned.
- Nitrite [extracellular] + 3 Ubiquinol-8 [extracellular] + H+ [extracellular] -> 2 H2O [cytosol] + NH3 [cytosol] + 3 Ubiquinone-8 [cytosol]. Nitrite reductase (Ubiquinol-8), no gene assigned.
- Co2+ [extracellular] + H2O [extracellular] + ATP [cytosol] <-> ADP [cytosol] + Phosphate [cytosol] + H+ [cytosol] + Co2+ [cytosol]. Cobalt (Co+2) ABC transporter (periplasm), no gene assigned.
- Deoxycytidine [extracellular] <-> Deoxycytidine [cytosol]. deoxycytidine transport via diffusion (extracellular to periplasm), no gene assigned.
- BIOT [extracellular] + H2O [extracellular] + ATP [cytosol] -> ADP [cytosol] + Phosphate [cytosol] + H+ [cytosol] + BIOT [cytosol]. Biotin ABC transporter, no gene assigned.
- Deoxyadenosine [extracellular] <-> Deoxyadenosine [cytosol]. deoxyadenosine transport via diffusion (extracellular to periplasm), no gene assigned.
- L-Tyrosine [extracellular] <-> L-Tyrosine [cytosol]. L-tyrosine transport via diffusion (extracellular to periplasm), no gene assigned.
- Citrulline [extracellular] <-> Citrulline [cytosol]. TRANS-RXN-227.cm, no gene assigned.
- 2 L-Cysteine [extracellular] + 2 H+ [extracellular] <-> 2 H+ [cytosol] + 2 L-Cysteine [cytosol]. Cotransport of L-cysteine and H+, no gene assigned.
- 2 H+ [extracellular] + 2 L-Leucine [extracellular] <-> 2 H+ [cytosol] + 2 L-Leucine [cytosol]. Cotransport of L-leucine and H+, no gene assigned.
- 2 H+ [extracellular] + 2 L-Histidine [extracellular] <-> 2 H+ [cytosol] + 2 L-Histidine [cytosol]. Cotransport of L-histidine and H+, no gene assigned.
- Trithionate [extracellular] + Ubiquinol-8 [extracellular] <-> Sulfite [cytosol] + H2S2O3 [cytosol] + Ubiquinone-8 [cytosol]. Trithionate Reductase, no gene assigned.
- L-Glutamate [extracellular] + L-Proline [extracellular] <-> L-Glutamate [cytosol] + L-Proline [cytosol]. -, no gene assigned.
- H2O [extracellular] + ATP [cytosol] + Mg [extracellular] -> ADP [cytosol] + Phosphate [cytosol] + H+ [cytosol] + Mg [cytosol]. Mg2+-Importing Atpase (EC 3.6.3.2, 7.2.2.m), no gene assigned.
- Ca2+ [extracellular] <-> Ca2+ [cytosol]. calcium (Ca+2) transport via diffusion (extracellular to periplasm), no gene assigned.
- Sulfate [extracellular] + 2 Na+ [extracellular] <-> Sulfate [cytosol] + 2 Na+ [cytosol]. sulfate transport via sodium symport, no gene assigned.
- 2 L-Phenylalanine [extracellular] + 2 H+ [extracellular] <-> 2 L-Phenylalanine [cytosol] + 2 H+ [cytosol]. Cotransport of L-phenylalanine and H+, no gene assigned.
- Nicotinamide [extracellular] <-> Nicotinamide [cytosol]. Nicotinamide Transport, no gene assigned.
- D-glucose-6-phosphate [extracellular] + H+ [extracellular] <-> H+ [cytosol] + D-glucose-6-phosphate [cytosol]. D-Glucose 6-phosphate transport via proton symport, no gene assigned.
- D-glucose-6-phosphate [extracellular] + 2 Phosphate [extracellular] <-> 2 Phosphate [cytosol] + D-glucose-6-phosphate [cytosol]. Glucose-6-phosphate transport via phosphate antiport, no gene assigned.
- H+ [extracellular] + Nitrate [extracellular] <-> H+ [cytosol] + Nitrate [cytosol]. nitrate transport in via proton symport, no gene assigned.
- Riboflavin [extracellular] <-> Riboflavin [cytosol]. Riboflavin permease, no gene assigned.
- Thiamin [extracellular] <-> Thiamin [cytosol]. Thiamine transport via diffusion (extracellular to periplasm), no gene assigned.
- Folate [extracellular] <-> Folate [cytosol]. Folate Transport (Plasma Membrane), no gene assigned.
- Pyridoxol [extracellular] <-> Pyridoxol [cytosol]. Vitamin B6 Transport (Plasma Membrane), no gene assigned.
- L-Aspartate [extracellular] + Na+ [extracellular] <-> L-Aspartate [cytosol] + Na+ [cytosol]. Aspartate:Na+ symporter, no gene assigned.
- 2 Glycine [extracellular] + 2 H+ [extracellular] <-> 2 Glycine [cytosol] + 2 H+ [cytosol]. Cotransport of L-glycine and H+, no gene assigned.
- L-Threonine [extracellular] + Na+ [extracellular] <-> L-Threonine [cytosol] + Na+ [cytosol]. L-threonine  via sodium symport (periplasm), no gene assigned.
- L-Arginine [extracellular] + L-Glutamine [extracellular] <-> L-Arginine [cytosol] + L-Glutamine [cytosol]. sodium independent glutamine/arginine exchange, no gene assigned.
- 2 L-Serine [extracellular] + 2 H+ [extracellular] <-> 2 L-Serine [cytosol] + 2 H+ [cytosol]. Cotransport of L-serine and H+, no gene assigned.
- 2 L-Alanine [extracellular] + 2 H+ [extracellular] <-> 2 L-Alanine [cytosol] + 2 H+ [cytosol]. Cotransport of L-alanine and H+, no gene assigned.
- L-Asparagine [extracellular] + Na+ [extracellular] <-> L-Asparagine [cytosol] + Na+ [cytosol]. Asparagine/Na+ symporter, no gene assigned.
- L-Isoleucine [extracellular] + Na+ [extracellular] <-> L-Isoleucine [cytosol] + Na+ [cytosol]. L-Isoleucine Transport In Via Sodium Symport, no gene assigned.
- L-Lysine [extracellular] <-> L-Lysine [cytosol]. L-lysine transport via diffusion (extracellular to periplasm), no gene assigned.

Subsystem: Transport